# Cardiolipin Biosynthesis CL(10:0/10:0/i-20:0/i-21:0) (SMP0175850, PW177542)

Organism: Homo sapiens
Category: Metabolic

## Description
Cardiolipin (CL) is an important component of the inner mitochondrial membrane where it constitutes about 20% of the total lipid composition. It is essential for the optimal function of numerous enzymes that are involved in mitochondrial energy metabolism (Wikipedia). Cardiolipin biosynthesis occurs mainly in the mitochondria, but there also exists an alternative synthesis route for CDP-diacylglycerol that takes place in the endoplasmic reticulum. This second route may supplement this pathway. All membrane-localized enzymes are coloured dark green in the image. First, dihydroxyacetone phosphate (or glycerone phosphate) from glycolysis is used by the cytosolic enzyme glycerol-3-phosphate dehydrogenase [NAD(+)] to synthesize sn-glycerol 3-phosphate. Second, the mitochondrial outer membrane enzyme glycerol-3-phosphate acyltransferase esterifies an acyl-group to the sn-1 position of sn-glycerol 3-phosphate to form 1-acyl-sn-glycerol 3-phosphate (lysophosphatidic acid or LPA). Third, the enzyme 1-acyl-sn-glycerol-3-phosphate acyltransferase converts LPA into phosphatidic acid (PA or 1,2-diacyl-sn-glycerol 3-phosphate) by esterifying an acyl-group to the sn-2 position of the glycerol backbone. PA is then transferred to the inner mitochondrial membrane to continue cardiolipin synthesis. Fourth, magnesium-dependent phosphatidate cytidylyltransferase catalyzes the conversion of PA into CDP-diacylglycerol. Fifth, CDP-diacylglycerol--glycerol-3-phosphate 3-phosphatidyltransferase synthesizes phosphatidylglycerophosphate (PGP). Sixth, phosphatidylglycerophosphatase and protein-tyrosine phosphatase dephosphorylates PGP to form phosphatidylglycerol (PG). Last, cardiolipin synthase catalyzes the synthesis of cardiolipin by transferring a phosphatidyl group from a second CDP-diacylglycerol to PG. It requires a divalent metal cation cofactor.

## Reactions among these elements
1. Dihydroxyacetone phosphate + NADH => Glycerol 3-phosphate + NAD; catalyst: Glycerol-3-phosphate dehydrogenase [NAD(+)], cytoplasmic (GPD1)
2. Decanoyl-CoA + Glycerol 3-phosphate => Coenzyme A + LysoPA(10:0/0:0); catalyst: Glycerol-3-phosphate acyltransferase (GPAM), glycerol-3-phosphate acyltransferase
3. LysoPA(10:0/0:0) + Decanoyl-CoA => Coenzyme A + PA(10:0/10:0); catalyst: 1-Acyl-sn-glycerol-3-phosphate acyltransferase epsilon

## Proteins
Glycerol-3-phosphate dehydrogenase [NAD(+)], cytoplasmic (GPD1, P21695); 1-Acyl-sn-glycerol-3-phosphate acyltransferase epsilon (AGPAT5, Q9NUQ2); Phosphatidate cytidylyltransferase 2 (CDS2, O95674); CDP-diacylglycerol--glycerol-3-phosphate 3-phosphatidyltransferase, mitochondrial (PGS1, Q32NB8); Phosphatidylglycerophosphatase and protein-tyrosine phosphatase 1 (PTPMT1, Q8WUK0); Cardiolipin synthase (CRLS1, Q9UJA2); Glycerol-3-phosphate acyltransferase

## Genes in the diagram
GPAM

## Metabolites
CDP-DG(10:0/10:0); CDP-DG(i-20:0/i-21:0); Coenzyme A; Cytidine monophosphate; Cytidine triphosphate; Decanoyl-CoA; Dihydroxyacetone phosphate; Glycerol 3-phosphate; Hydrogen Ion; LysoPA(10:0/0:0); NAD; NADH; PA(10:0/10:0); PG(16:0/16:0); PGP(10:0/10:0); Phosphate; Pyrophosphate; Water

## References
PMID 16678169, PMID 21173190, PMID 22409430, PMID 16460752, PMID 24549054, PMID 7772607, PMID 14702039, PMID 17974005